Pathway: Metabolic pathways - Xanthomonas dyei (part 7 of 8)
KEGG pathway xdy01100
Organism: Xanthomonas dyei (Prokaryotes > Bacteria > other Gammaproteobacteria > Xanthomonas)
Projected from a reference pathway through KEGG orthologs, so not all of it need apply to this organism.

## Further reactions
- Links Ubiquinol and Ubiquinone. 2 Ubiquinol + Oxygen + 8 H+ <=> 2 Ubiquinone + 2 H2O + 8 H+ (R11335, EC 7.1.1.3). Catalysed by cytochrome o ubiquinol oxidase subunit II: cyoA (NYR95_06980); cytochrome o ubiquinol oxidase subunit I: cyoB (NYR95_06985).
- L-Homocysteine <=> L-Methionine. S-Methyl-L-methionine + L-Homocysteine <=> 2 L-Methionine (R11063, EC 2.1.1.10). Catalysed by homocysteine S-methyltransferase: mmuM (NYR95_08480).
- meso-2,6-Diaminoheptanedioate <=> UDP-N-acetylmuramoyl-L-alanyl-gamma-D-glutamyl-meso-2,6-diaminopimelate. ATP + UDP-N-acetylmuramoyl-L-alanyl-D-glutamate + meso-2,6-Diaminoheptanedioate <=> ADP + Orthophosphate + UDP-N-acetylmuramoyl-L-alanyl-gamma-D-glutamyl-meso-2,6-diaminopimelate (R02788, EC 6.3.2.13). Catalysed by UDP-N-acetylmuramoyl-L-alanyl-D-glutamate--2,6-diaminopimelate ligase: NYR95_04650.
- UDP-N-acetylmuramoyl-L-alanyl-gamma-D-glutamyl-meso-2,6-diaminopimelate <=> UDP-N-acetylmuramoyl-L-alanyl-D-glutamyl-6-carboxy-L-lysyl-D-alanyl-D-alanine. ATP + UDP-N-acetylmuramoyl-L-alanyl-gamma-D-glutamyl-meso-2,6-diaminopimelate + D-Alanyl-D-alanine <=> ADP + Orthophosphate + UDP-N-acetylmuramoyl-L-alanyl-D-glutamyl-6-carboxy-L-lysyl-D-alanyl-D-alanine (R04617, EC 6.3.2.10). Catalysed by UDP-N-acetylmuramoyl-tripeptide--D-alanyl-D-alanine ligase: murF (NYR95_04655).
- UDP-N-acetylmuramoyl-L-alanyl-D-glutamyl-6-carboxy-L-lysyl-D-alanyl-D-alanine <=> Undecaprenyl-diphospho-N-acetylmuramoyl-L-alanyl-D-glutamyl-meso-2,6-diaminopimeloyl-D-alanyl-D-alanine. UDP-N-acetylmuramoyl-L-alanyl-D-glutamyl-6-carboxy-L-lysyl-D-alanyl-D-alanine + di-trans,poly-cis-Undecaprenyl phosphate <=> UMP + Undecaprenyl-diphospho-N-acetylmuramoyl-L-alanyl-D-glutamyl-meso-2,6-diaminopimeloyl-D-alanyl-D-alanine (R05630, EC 2.7.8.13). Catalysed by phospho-N-acetylmuramoyl-pentapeptide-transferase: mraY (NYR95_04660).
- Undecaprenyl-diphospho-N-acetylmuramoyl-L-alanyl-D-glutamyl-meso-2,6-diaminopimeloyl-D-alanyl-D-alanine <=> Undecaprenyl-diphospho-N-acetylmuramoyl-(N-acetylglucosamine)-L-alanyl-D-glutamyl-meso-2,6-diaminopimeloyl-D-alanyl-D-alanine. Undecaprenyl-diphospho-N-acetylmuramoyl-L-alanyl-D-glutamyl-meso-2,6-diaminopimeloyl-D-alanyl-D-alanine + UDP-N-acetyl-alpha-D-glucosamine <=> Undecaprenyl-diphospho-N-acetylmuramoyl-(N-acetylglucosamine)-L-alanyl-D-glutamyl-meso-2,6-diaminopimeloyl-D-alanyl-D-alanine + UDP (R05032, EC 2.4.1.227). Catalysed by UDP-N-acetylglucosamine--N-acetylmuramyl-(pentapeptide) pyrophosphoryl-undecaprenol N-acetylglucosamine transferase: murG (NYR95_04670).
- UDP-glucose <=> D-Glucose 1-phosphate. UDP-glucose + H2O <=> UMP + D-Glucose 1-phosphate (R00287, EC 3.6.1.9). Catalysed by nucleoside triphosphate diphosphatase: mazG.
- Sucrose <=> D-Glucose + D-Fructose. Sucrose + H2O <=> D-Fructose + D-Glucose (R00801, EC 3.2.1.20). Catalysed by alpha-glucosidase: NYR95_14255, NYR95_14275, NYR95_17305.
- Sucrose <=> D-Fructose. Sucrose + Amylose <=> D-Fructose + Amylose (R01823, EC 2.4.1.4). Catalysed by amylosucrase: NYR95_18405.
- alpha,alpha-Trehalose <=> D-Glucose. alpha,alpha-Trehalose + H2O <=> 2 D-Glucose (R00010, EC 3.2.1.28). Catalysed by alpha,alpha-trehalase: treA (NYR95_03615).
- UDP-glucose <=> alpha,alpha'-Trehalose 6-phosphate. UDP-glucose + alpha-D-Glucose 6-phosphate <=> UDP + alpha,alpha'-Trehalose 6-phosphate (R02737, EC 2.4.1.15). Catalysed by trehalose 6-phosphate synthase: otsA (NYR95_16955).
- alpha,alpha'-Trehalose 6-phosphate <=> alpha,alpha-Trehalose. alpha,alpha'-Trehalose 6-phosphate + H2O <=> alpha,alpha-Trehalose + Orthophosphate (R02778, EC 3.1.3.12). Catalysed by trehalose 6-phosphate phosphatase: otsB (NYR95_16945).
- UDP-glucose <=> Cellulose. UDP-glucose + Cellulose <=> UDP + Cellulose (R02889, EC 2.4.1.12). Catalysed by cellulose synthase (UDP-forming): bcsA (NYR95_04435).
- Cellulose <=> Cellobiose. Cellulose + H2O <=> Cellulose + Cellobiose (R02886, EC 3.2.1.91). Catalysed by cellulose 1,4-beta-cellobiosidase: NYR95_17290.
- Cellobiose <=> D-Glucose. Cellobiose + H2O <=> 2 D-Glucose (R00306, EC 3.2.1.21). Catalysed by beta-glucosidase: NYR95_03210, NYR95_06585, NYR95_08790, NYR95_10425, NYR95_16140, NYR95_20445, NYR95_22320.
- Cellulose <=> Cellodextrin. Cellulose + H2O <=> Cellulose + Cellodextrin (R11307, EC 3.2.1.4). Catalysed by endoglucanase: NYR95_00140, NYR95_00150, NYR95_00155, NYR95_03665, NYR95_13800.
- Cellodextrin <=> Cellobiose. Cellodextrin + (n-2) H2O <=> (n-2) D-Glucose + Cellobiose (R02887, EC 3.2.1.21). Catalysed by beta-glucosidase: NYR95_03210, NYR95_06585, NYR95_08790, NYR95_10425, NYR95_16140, NYR95_20445, NYR95_22320.
- Cellodextrin <=> Cellobiose (R11308, EC 3.2.1.4, 3.2.1.91). Catalysed by endoglucanase: NYR95_00140, NYR95_00150, NYR95_00155, NYR95_03665, NYR95_13800; cellulose 1,4-beta-cellobiosidase: NYR95_17290.
- beta-D-Glucoside <=> D-Glucose. beta-D-Glucoside + H2O <=> D-Glucose + ROH (R03527, EC 3.2.1.21). Catalysed by beta-glucosidase: NYR95_03210, NYR95_06585, NYR95_08790, NYR95_10425, NYR95_16140, NYR95_20445, NYR95_22320.
- D-Glucuronolactone <=> D-Glucarate. D-Glucuronolactone + NAD+ + 2 H2O <=> D-Glucarate + NADH + H+ (R02957, EC 1.2.1.3). Catalysed by aldehyde dehydrogenase (NAD+): NYR95_05095.
- D-Glucarate <=> 5-Dehydro-4-deoxy-D-glucarate. D-Glucarate <=> 5-Dehydro-4-deoxy-D-glucarate + H2O (R02752, EC 4.2.1.40). Catalysed by glucarate dehydratase: gudD (NYR95_17770).
- 5-Dehydro-4-deoxy-D-glucarate <=> 2,5-Dioxopentanoate. 5-Dehydro-4-deoxy-D-glucarate <=> 2,5-Dioxopentanoate + H2O + CO2 (R02279, EC 4.2.1.41). Catalysed by 5-dehydro-4-deoxyglucarate dehydratase: kdgD (NYR95_17785).
- D-Glucarate <=> 2-Dehydro-3-deoxy-D-glucarate. D-Glucarate <=> 2-Dehydro-3-deoxy-D-glucarate + H2O (R08056, EC 4.2.1.40). Catalysed by glucarate dehydratase: gudD.
- L-Arabinono-1,4-lactone <=> L-Arabinonate. L-Arabinono-1,4-lactone + H2O <=> L-Arabinonate (R02526, EC 3.1.1.15). Catalysed by L-arabinonolactonase: NYR95_10280.
- O-Succinyl-L-homoserine <=> 2-Oxobutanoate. O-Succinyl-L-homoserine + H2O <=> 2-Oxobutanoate + Succinate + Ammonia (R00999, EC 2.5.1.48). Catalysed by cystathionine gamma-synthase: NYR95_15950.
- O-Succinyl-L-homoserine <=> L-Homocysteine. O-Succinyl-L-homoserine + Hydrogen sulfide <=> L-Homocysteine + Succinate (R01288, EC 2.5.1.48). Catalysed by cystathionine gamma-synthase: NYR95_15950.
- Indole-3-acetaldehyde <=> Indole-3-acetate. Indole-3-acetaldehyde + NAD+ + H2O <=> Indole-3-acetate + NADH + H+ (R02678, EC 1.2.1.3). Catalysed by aldehyde dehydrogenase (NAD+): NYR95_05095.
- (Indol-3-yl)acetamide <=> Indole-3-acetate. (Indol-3-yl)acetamide + H2O <=> Indole-3-acetate + Ammonia (R03096, EC 3.5.1.4). Catalysed by amidase: NYR95_05695.
- L-Formylkynurenine <=> Formylanthranilate. L-Formylkynurenine + H2O <=> Formylanthranilate + L-Alanine (R03936, EC 3.7.1.3). Catalysed by kynureninase: kynU.
- Anthranilate <=> L-Kynurenine. L-Kynurenine + H2O <=> Anthranilate + L-Alanine (R00987, EC 3.7.1.3). Catalysed by kynureninase: kynU.
- 3-Hydroxyanthranilate <=> Cinnavalininate. 2 3-Hydroxyanthranilate + 4 Oxygen <=> Cinnavalininate + 2 Superoxide + 2 Hydrogen peroxide + 2 H+ (R02670, EC 1.11.1.21, 1.11.1.6). Catalysed by catalase: NYR95_06715, NYR95_20950, katB (NYR95_21190); catalase-peroxidase: katG.
- Nicotinate D-ribonucleotide <=> Nicotinate. Nicotinate D-ribonucleotide + Diphosphate + ADP + Orthophosphate <=> Nicotinate + 5-Phospho-alpha-D-ribose 1-diphosphate + ATP + H2O + H+ (R01724, EC 6.3.4.21). Catalysed by nicotinate phosphoribosyltransferase: pncB (NYR95_04420).
- Nicotinate D-ribonucleotide <=> Deamino-NAD+. Deamino-NAD+ + H2O <=> AMP + Nicotinate D-ribonucleotide (R03004, EC 3.6.1.22, 3.6.1.9). Catalysed by NAD+ diphosphatase: nudC (NYR95_03015); nucleoside triphosphate diphosphatase: mazG.
- Nicotinate D-ribonucleotide <=> Nicotinate D-ribonucleoside. Nicotinate D-ribonucleotide + H2O <=> Nicotinate D-ribonucleoside + Orthophosphate (R03346, EC 3.1.3.5). Catalysed by 5'-nucleotidase: NYR95_09455; 5'/3'-nucleotidase: surE.
- NAD+ <=> NADP+. ATP + NAD+ <=> ADP + NADP+ (R00104, EC 2.7.1.23). Catalysed by NAD+ kinase: NYR95_09450.
- NAD+ <=> NADP+. NADPH + NAD+ + H+ <=> NADP+ + NADH + H+ (R13176, EC 7.1.1.1). Catalysed by proton-translocating NAD(P)+ transhydrogenase subunit alpha: NYR95_05285, NYR95_05305; proton-translocating NAD(P)+ transhydrogenase subunit beta: NYR95_05310.
- dGDP <=> dGTP. dGTP + Pyruvate <=> dGDP + Phosphoenolpyruvate (R01858, EC 2.7.1.40). Catalysed by pyruvate kinase: pyk.
- dGDP <=> dGMP. ATP + dGMP <=> ADP + dGDP (R02090, EC 2.7.4.8). Catalysed by guanylate kinase: gmk.
- dCDP <=> dCMP. ATP + dCMP <=> ADP + dCDP (R01665, EC 2.7.4.25). Catalysed by CMP/dCMP kinase: cmk.
- 4-Methyl-2-oxopentanoate <=> L-Leucine. L-Leucine + H2O + NAD+ <=> 4-Methyl-2-oxopentanoate + Ammonia + NADH + H+ (R01088, EC 1.4.1.9). Catalysed by leucine dehydrogenase: NYR95_08250.
- Links Enzyme N6-(lipoyl)lysine + 4-Methyl-2-oxopentanoate and [Dihydrolipoyllysine-residue (2-methylpropanoyl)transferase] S-(3-methylbutanoyl)dihydrolipoyllysine. 4-Methyl-2-oxopentanoate + Enzyme N6-(lipoyl)lysine <=> [Dihydrolipoyllysine-residue (2-methylpropanoyl)transferase] S-(3-methylbutanoyl)dihydrolipoyllysine + CO2 (R01702, EC 1.2.4.4). Catalysed by 2-oxoisovalerate dehydrogenase E1 component subunit alpha: pdhA; 2-oxoisovalerate dehydrogenase E1 component subunit beta: NYR95_02685.
- 1,4-beta-D-Mannan <=> D-Mannose. 1,4-beta-D-Mannan + (n-1) H2O <=> n D-Mannose (R01332, EC 3.2.1.78). Catalysed by mannan endo-1,4-beta-mannosidase: NYR95_10440.
- L-Alanine <=> D-Alanine (R00401, EC 5.1.1.1). Catalysed by alanine racemase: alr (NYR95_19305).
- 4-Guanidinobutanamide <=> 4-Guanidinobutanoate. 4-Guanidinobutanamide + H2O <=> 4-Guanidinobutanoate + Ammonia (R03180, EC 3.5.1.4). Catalysed by amidase: NYR95_05695.
- L-Arginine <=> D-Arginine (R00567, EC 5.1.1.10). Catalysed by amino-acid racemase: NYR95_10470.
- Indole <=> L-Tryptophan. L-Serine + Indole <=> L-Tryptophan + H2O (R00674, EC 4.2.1.20). Catalysed by tryptophan synthase alpha chain: trpA; tryptophan synthase beta chain: trpB.
- Pyridoxal phosphate <=> Pyridoxamine phosphate. Pyridoxamine phosphate + H2O + Oxygen <=> Pyridoxal phosphate + Ammonia + Hydrogen peroxide (R00277, EC 1.4.3.5). Catalysed by pyridoxamine 5'-phosphate oxidase: pdxH.
- Pyridoxamine phosphate <=> Pyridoxamine. ATP + Pyridoxamine <=> ADP + Pyridoxamine phosphate (R02493, EC 2.7.1.35). Catalysed by pyridoxine kinase: pdxY.
- D-Gluconic acid <=> D-Glucono-1,5-lactone. D-Glucono-1,5-lactone + H2O <=> D-Gluconic acid (R01519, EC 3.1.1.17). Catalysed by gluconolactonase: NYR95_03255, NYR95_22355.
- D-Glucono-1,5-lactone <=> D-Glucose. D-Glucose + Ubiquinone <=> D-Glucono-1,5-lactone + Ubiquinol (R06620, EC 1.1.5.2). Catalysed by quinoprotein glucose dehydrogenase: NYR95_09600, NYR95_16960.
- D-Gluconic acid <=> 6-Phospho-D-gluconate. ATP + D-Gluconic acid <=> ADP + 6-Phospho-D-gluconate (R01737, EC 2.7.1.12). Catalysed by gluconokinase: NYR95_22160.
- 2-Dehydro-3-deoxy-D-gluconate <=> (4S)-4,6-Dihydroxy-2,5-dioxohexanoate. 2-Dehydro-3-deoxy-D-gluconate + NAD+ <=> (4S)-4,6-Dihydroxy-2,5-dioxohexanoate + NADH + H+ (R01542, EC 1.1.1.127). Catalysed by 2-dehydro-3-deoxy-D-gluconate 5-dehydrogenase: kduD (NYR95_00970).
- O-Phospho-L-serine <=> L-Cysteine. O-Phospho-L-serine + Hydrogen sulfide <=> L-Cysteine + Orthophosphate (R07274, EC 2.5.1.47). Catalysed by cysteine synthase: cysK, NYR95_18995.
- Tryptamine <=> Indole-3-acetaldehyde. Tryptamine + H2O + Oxygen <=> Indole-3-acetaldehyde + Ammonia + Hydrogen peroxide (R02173, EC 1.4.3.4). Catalysed by monoamine oxidase: NYR95_18010.
- Thymidine <=> dTMP. ATP + Thymidine <=> ADP + dTMP (R01567, EC 2.7.1.21). Catalysed by thymidine kinase: NYR95_22550.
- dTTP <=> dTMP. dTTP + H2O <=> dTMP + Diphosphate (R11323, EC 3.6.1.9, 3.6.1.-). Catalysed by nucleoside triphosphate diphosphatase: mazG; nucleoside triphosphate pyrophosphatase: NYR95_15020.
- dTMP <=> Thymine. dTMP + H2O <=> Thymine + 2-Deoxy-D-ribose 1-phosphate (R12956, EC 3.2.2.10). Catalysed by pyrimidine/purine-5'-nucleotide nucleosidase: ppnN.
- Thymidine <=> dTMP. dTMP + H2O <=> Thymidine + Orthophosphate (R01569, EC 3.1.3.5). Catalysed by 5'-nucleotidase: NYR95_09455; 5'/3'-nucleotidase: surE.
- 7,8-Diaminononanoate <=> 8-Amino-7-(carboxyamino)nonanoate. 7,8-Diaminononanoate + CO2 <=> 8-Amino-7-(carboxyamino)nonanoate (R12933, EC 6.3.3.3). Catalysed by dethiobiotin synthetase: bioD.
- 3-Hydroxypimeloyl-CoA <=> 3-Oxopimeloyl-CoA. 3-Hydroxypimeloyl-CoA + NAD+ <=> 3-Oxopimeloyl-CoA + NADH + H+ (R05305, EC 1.1.1.35). Catalysed by 3-hydroxyacyl-CoA dehydrogenase / enoyl-CoA hydratase / 3-hydroxybutyryl-CoA epimerase: NYR95_08075; 3-hydroxyacyl-CoA dehydrogenase: NYR95_11550.
- 3-Oxopimeloyl-CoA <=> Glutaryl-CoA. 3-Oxopimeloyl-CoA + CoA <=> Glutaryl-CoA + Acetyl-CoA (R05586, EC 2.3.1.16). Catalysed by acetyl-CoA acyltransferase: NYR95_11545.
- Biotin <=> Biotinyl-5'-AMP. ATP + Biotin <=> Diphosphate + Biotinyl-5'-AMP (R01074, EC 6.3.4.15). Catalysed by BirA family transcriptional regulator, biotin operon repressor / biotin---[acetyl-CoA-carboxylase] ligase: birA (NYR95_21130).
- Biotinyl-5'-AMP <=> Holo-[carboxylase]. Biotinyl-5'-AMP + Apo-[carboxylase] <=> AMP + Holo-[carboxylase] (R05145, EC 6.3.4.15). Catalysed by BirA family transcriptional regulator, biotin operon repressor / biotin---[acetyl-CoA-carboxylase] ligase: birA.
- Allantoate <=> (S)-Ureidoglycine. Allantoate + H2O <=> (S)-Ureidoglycine + Ammonia + CO2 (R02423, EC 3.5.3.9). Catalysed by allantoate deiminase: NYR95_01710.
- HCO3- <=> CO2. HCO3- + H+ <=> CO2 + H2O (R10092, EC 4.2.1.1). Catalysed by carbonic anhydrase: NYR95_08865, NYR95_09355, can (NYR95_09505); carbonic anhydrase: NYR95_21480.
- (S)-Ureidoglycine <=> Glycine. (S)-Ureidoglycine + Glyoxylate <=> Glycine + Oxalureate (R10908, EC 2.6.1.112). Catalysed by (S)-ureidoglycine---glyoxylate transaminase: NYR95_01705.
- alpha-Maltose 1-phosphate <=> Amylose. alpha-Maltose 1-phosphate + Amylose(n) <=> Orthophosphate + Amylose(n+2) (R09994, EC 2.4.99.16). Catalysed by starch synthase (maltosyl-transferring): NYR95_00875.
- Starch <=> Dextrin. Starch <=> Dextrin + Maltose (R02112, EC 3.2.1.1). Catalysed by alpha-amylase: NYR95_04770; maltose alpha-D-glucosyltransferase / alpha-amylase: treS (NYR95_00880).
- Maltodextrin <=> Maltose. Maltodextrin + H2O <=> Maltose (R11262, EC 3.2.1.1). Catalysed by alpha-amylase: NYR95_04770; maltose alpha-D-glucosyltransferase / alpha-amylase: treS.
- Maltose <=> D-Glucose. Maltose + H2O <=> 2 D-Glucose (R00028, EC 3.2.1.20). Catalysed by alpha-glucosidase: NYR95_14255, NYR95_14275, NYR95_17305.
- Maltose <=> alpha,alpha-Trehalose (R01557, EC 5.4.99.16). Catalysed by maltose alpha-D-glucosyltransferase / alpha-amylase: treS.
- Maltose <=> D-Glucose. Amylose + n D-Glucose <=> n Maltose (R05196, EC 2.4.1.25). Catalysed by 4-alpha-glucanotransferase: NYR95_02575.
- S-Adenosyl-L-homocysteine <=> S-Inosyl-L-homocysteine. S-Adenosyl-L-homocysteine + H2O <=> S-Inosyl-L-homocysteine + Ammonia (R00193, EC 3.5.4.28). Catalysed by 5-methylthioadenosine/S-adenosylhomocysteine deaminase: NYR95_12865.
- 7,8-Dihydrobiopterin <=> Biopterin. 7,8-Dihydrobiopterin + NADP+ <=> Biopterin + NADPH + H+ (R12644, EC 1.5.1.33). Catalysed by pteridine reductase: NYR95_04085.
- Tetrahydrobiopterin <=> Biopterin. Tetrahydrobiopterin + 2 NADP+ <=> Biopterin + 2 NADPH + 2 H+ (R01812, EC 1.5.1.33). Catalysed by pteridine reductase: NYR95_04085.
- Tetrahydrobiopterin <=> 4a-Hydroxytetrahydrobiopterin. L-Phenylalanine + Tetrahydrobiopterin + Oxygen <=> L-Tyrosine + 4a-Hydroxytetrahydrobiopterin (R07211, EC 1.14.16.1). Catalysed by phenylalanine-4-hydroxylase: phhA.
- 4a-Hydroxytetrahydrobiopterin <=> Dihydrobiopterin. 4a-Hydroxytetrahydrobiopterin <=> Dihydrobiopterin + H2O (R04734, EC 4.2.1.96). Catalysed by 4a-hydroxytetrahydrobiopterin dehydratase: NYR95_11910.
- Tetrahydrobiopterin <=> 7,8-Dihydrobiopterin. Tetrahydrobiopterin + NADP+ <=> 7,8-Dihydrobiopterin + NADPH + H+ (R11765, EC 1.5.1.3, 1.5.1.33). Catalysed by dihydrofolate reductase: NYR95_04995; pteridine reductase: NYR95_04085.
- Naringenin <=> Naringenin 7-O-beta-D-glucoside. Naringenin 7-O-beta-D-glucoside + H2O <=> Naringenin + beta-D-Glucose (R13081, EC 3.2.1.21). Catalysed by beta-glucosidase: NYR95_03210, NYR95_06585, NYR95_08790, NYR95_10425, NYR95_16140, NYR95_20445, NYR95_22320.
- Tyramine <=> 4-Hydroxyphenylacetaldehyde. Tyramine + H2O + Oxygen <=> 4-Hydroxyphenylacetaldehyde + Ammonia + Hydrogen peroxide (R02382, EC 1.4.3.4). Catalysed by monoamine oxidase: NYR95_18010.
- (S)-4-Hydroxymandelonitrile <=> Dhurrin. Dhurrin + H2O <=> (S)-4-Hydroxymandelonitrile + beta-D-Glucose (R10035, EC 3.2.1.21). Catalysed by beta-glucosidase: NYR95_03210, NYR95_06585, NYR95_08790, NYR95_10425, NYR95_16140, NYR95_20445, NYR95_22320.
- N-Acylsphingosine <=> Glucosylceramide. Glucosylceramide + H2O <=> D-Glucose + N-Acylsphingosine (R01498, EC 3.2.1.45). Catalysed by glucosylceramidase: NYR95_06525.
- Formaldehyde <=> S-(Hydroxymethyl)glutathione. Glutathione + Formaldehyde <=> S-(Hydroxymethyl)glutathione (R06982, EC 4.4.1.22). Catalysed by S-(hydroxymethyl)glutathione synthase: gfa (NYR95_18565).
- S-(Hydroxymethyl)glutathione <=> S-Formylglutathione. S-(Hydroxymethyl)glutathione + NAD+ <=> S-Formylglutathione + NADH + H+ (R06983, EC 1.1.1.284). Catalysed by S-(hydroxymethyl)glutathione dehydrogenase / alcohol dehydrogenase: NYR95_03870, NYR95_18570.
- S-Formylglutathione <=> Formate. S-Formylglutathione + H2O <=> Formate + Glutathione (R00527, EC 3.1.2.12). Catalysed by S-formylglutathione hydrolase: fghA (NYR95_18560).
- (GalNAc)2 (GlcA)1 (S)2 <=> DWA-2. G12336 + H2O <=> DWA-2 + N-Acetylgalactosamine 4-sulfate (R07825, EC 3.2.1.35). Catalysed by hyaluronoglucosaminidase: NYR95_20760.
- Molybdoenzyme molybdenum cofactor <=> Guanylyl molybdenum cofactor. Molybdoenzyme molybdenum cofactor + GTP <=> Guanylyl molybdenum cofactor + Diphosphate (R11581, EC 2.7.7.77). Catalysed by molybdenum cofactor guanylyltransferase: NYR95_11685.
- Molybdoenzyme molybdenum cofactor <=> Cytidylyl molybdenum cofactor. Molybdoenzyme molybdenum cofactor + CTP <=> Cytidylyl molybdenum cofactor + Diphosphate (R11582, EC 2.7.7.76). Catalysed by molybdenum cofactor cytidylyltransferase: NYR95_15575.
- Dopamine <=> 3,4-Dihydroxyphenylacetaldehyde. Dopamine + H2O + Oxygen <=> 3,4-Dihydroxyphenylacetaldehyde + Ammonia + Hydrogen peroxide (R04300, EC 1.4.3.4). Catalysed by monoamine oxidase: NYR95_18010.
- 3-Methoxytyramine <=> 3-Methoxy-4-hydroxyphenylacetaldehyde. 3-Methoxytyramine + H2O + Oxygen <=> 3-Methoxy-4-hydroxyphenylacetaldehyde + Hydrogen peroxide + Ammonia (R04890, EC 1.4.3.4). Catalysed by monoamine oxidase: NYR95_18010.
- Propanoate <=> Propanoyl-CoA. ATP + Propanoate + CoA <=> AMP + Diphosphate + Propanoyl-CoA (R00925, EC 6.2.1.1). Catalysed by acetyl-CoA synthetase: acs.
- D-Tagatose 6-phosphate <=> D-Tagatose 1,6-bisphosphate. D-Tagatose 6-phosphate + ATP <=> D-Tagatose 1,6-bisphosphate + ADP (R03236, EC 2.7.1.11). Catalysed by ATP-dependent phosphofructokinase / diphosphate-dependent phosphofructokinase: NYR95_18085.
- myo-Inositol 4-phosphate <=> myo-Inositol. myo-Inositol 4-phosphate + H2O <=> myo-Inositol + Orthophosphate (R01186, EC 3.1.3.25). Catalysed by myo-inositol-1(or 4)-monophosphatase: NYR95_12900.
- N-Carbamoylputrescine <=> Putrescine. N-Carbamoylputrescine + H2O <=> Putrescine + CO2 + Ammonia (R01152, EC 3.5.1.53). Catalysed by N-carbamoylputrescine amidase: NYR95_12455.
- 4-Aminobutyraldehyde <=> 4-Aminobutanoate. 4-Aminobutyraldehyde + NADP+ + H2O <=> 4-Aminobutanoate + NADPH + H+ (R01986, EC 1.2.1.3). Catalysed by aldehyde dehydrogenase (NAD+): NYR95_05095.
- 4-Aminobutyraldehyde <=> 4-Aminobutanoate. 4-Aminobutyraldehyde + NAD+ + H2O <=> 4-Aminobutanoate + NADH + H+ (R02549, EC 1.2.1.3). Catalysed by aldehyde dehydrogenase (NAD+): NYR95_05095.
- Putrescine <=> 4-Aminobutyraldehyde. Putrescine + Pyruvate <=> 4-Aminobutyraldehyde + L-Alanine (R08714, EC 2.6.1.113). Catalysed by putrescine---pyruvate transaminase: NYR95_13560.
- L-Noradrenaline <=> 3,4-Dihydroxymandelaldehyde. L-Noradrenaline + H2O + Oxygen <=> 3,4-Dihydroxymandelaldehyde + Ammonia + Hydrogen peroxide (R02532, EC 1.4.3.4). Catalysed by monoamine oxidase: NYR95_18010.
- 3,4-Dihydroxymandelaldehyde <=> L-Adrenaline. L-Adrenaline + H2O + Oxygen <=> 3,4-Dihydroxymandelaldehyde + Methylamine + Hydrogen peroxide (R02919, EC 1.4.3.4). Catalysed by monoamine oxidase: NYR95_18010.
- L-Metanephrine <=> 3-Methoxy-4-hydroxyphenylglycolaldehyde. L-Metanephrine + H2O + Oxygen <=> 3-Methoxy-4-hydroxyphenylglycolaldehyde + Hydrogen peroxide + Methylamine (R04894, EC 1.4.3.4). Catalysed by monoamine oxidase: NYR95_18010.
- 3,4-Dihydroxymandelaldehyde <=> 3,4-Dihydroxyphenylethyleneglycol. 3,4-Dihydroxyphenylethyleneglycol + NAD+ <=> 3,4-Dihydroxymandelaldehyde + NADH + H+ (R04880, EC 1.1.1.1). Catalysed by S-(hydroxymethyl)glutathione dehydrogenase / alcohol dehydrogenase: NYR95_03870, NYR95_18570.
- L-Normetanephrine <=> 3-Methoxy-4-hydroxyphenylglycolaldehyde. L-Normetanephrine + H2O + Oxygen <=> 3-Methoxy-4-hydroxyphenylglycolaldehyde + Ammonia + Hydrogen peroxide (R04893, EC 1.4.3.4). Catalysed by monoamine oxidase: NYR95_18010.
- Creatinine <=> N-Methylhydantoin. Creatinine + H2O <=> N-Methylhydantoin + Ammonia (R02922, EC 3.5.4.21). Catalysed by cytosine/creatinine deaminase: NYR95_03800.
- L-Glutamate 5-semialdehyde <=> L-Glutamate. L-Glutamate 5-semialdehyde + NAD+ + H2O <=> L-Glutamate + NADH + H+ (R00245, EC 1.2.1.88). Catalysed by RHH-type transcriptional regulator, proline utilization regulon repressor / proline dehydrogenase / delta 1-pyrroline-5-carboxylate dehydrogenase: putA.
- 3'-Phosphoadenylyl sulfate <=> Adenylyl sulfate. 3'-Phosphoadenylyl sulfate + H2O <=> Adenylyl sulfate + Orthophosphate (R00508, EC 3.1.3.7). Catalysed by 3'(2'), 5'-bisphosphate nucleotidase: cysQ (NYR95_16090).
- Parapyruvate <=> Pyruvate. Parapyruvate <=> 2 Pyruvate (R00008, EC 4.1.3.17). Catalysed by 4-hydroxy-4-methyl-2-oxoglutarate aldolase: NYR95_21920.
- D-Galactose <=> D-Galactono-1,4-lactone. D-Galactose + NAD+ <=> D-Galactono-1,4-lactone + NADH + H+ (R01094, EC 1.1.1.48). Catalysed by D-galactose 1-dehydrogenase: NYR95_04760.
- D-Galactose <=> D-Galactono-1,4-lactone. D-Galactose + NADP+ <=> D-Galactono-1,4-lactone + NADPH + H+ (R01097, EC 1.1.1.48). Catalysed by D-galactose 1-dehydrogenase: NYR95_04760.
- Arabinan <=> L-Arabinose. Arabinan + H2O <=> Arabinan + L-Arabinose (R01762, EC 3.2.1.55). Catalysed by alpha-L-arabinofuranosidase: NYR95_07135.
- Lactose <=> alpha-D-Glucose + D-Galactose. Lactose + H2O <=> alpha-D-Glucose + D-Galactose (R01678, EC 3.2.1.23). Catalysed by beta-galactosidase: NYR95_07625, NYR95_22365.
- sn-Glycerol 3-phosphate <=> Glycerone phosphate. sn-Glycerol 3-phosphate + NAD+ <=> Glycerone phosphate + NADH + H+ (R00842, EC 1.1.1.94). Catalysed by glycerol-3-phosphate dehydrogenase (NAD(P)+): NYR95_01255.
- sn-Glycerol 3-phosphate <=> Glycerone phosphate. sn-Glycerol 3-phosphate + NADP+ <=> Glycerone phosphate + NADPH + H+ (R00844, EC 1.1.1.94). Catalysed by glycerol-3-phosphate dehydrogenase (NAD(P)+): NYR95_01255.
- sn-Glycerol 3-phosphate <=> Glycerol. ATP + Glycerol <=> ADP + sn-Glycerol 3-phosphate (R00847, EC 2.7.1.30). Catalysed by glycerol kinase: glpK (NYR95_02060).
- sn-Glycerol 3-phosphate <=> Glycerone phosphate. sn-Glycerol 3-phosphate + FAD <=> Glycerone phosphate + FADH2 (R00848, EC 1.1.5.3). Catalysed by glycerol-3-phosphate dehydrogenase: glpD (NYR95_02070).
- 1-Organyl-2-lyso-sn-glycero-3-phosphocholine <=> 1-Radyl-2-acyl-sn-glycero-3-phosphocholine. 1-Radyl-2-acyl-sn-glycero-3-phosphocholine + H2O <=> 1-Organyl-2-lyso-sn-glycero-3-phosphocholine + Carboxylate (R07387, EC 3.1.1.4). Catalysed by phospholipase A1/A2: NYR95_08870.
- 1,2-Diacyl-sn-glycerol <=> Phosphatidate. ATP + 1,2-Diacyl-sn-glycerol <=> ADP + Phosphatidate (R02240, EC 2.7.1.107). Catalysed by diacylglycerol kinase (ATP): NYR95_04955.
- N-Acetyl-D-glucosamine 6-phosphate <=> D-Glucosamine 6-phosphate. N-Acetyl-D-glucosamine 6-phosphate + H2O <=> D-Glucosamine 6-phosphate + Acetate (R02059, EC 3.5.1.25). Catalysed by N-acetylglucosamine-6-phosphate deacetylase: nagA (NYR95_04210).
- 3-(Methylthio)propanoate <=> 1,2-Dihydroxy-5-(methylthio)pent-1-en-3-one. 1,2-Dihydroxy-5-(methylthio)pent-1-en-3-one + Oxygen <=> 3-(Methylthio)propanoate + Formate + CO (R07363, EC 1.13.11.53). Catalysed by 1,2-dihydroxy-3-keto-5-methylthiopentene dioxygenase: NYR95_10675.
- Phytic acid <=> D-myo-Inositol 1,2,4,5,6-pentakisphosphate. Phytic acid + H2O <=> D-myo-Inositol 1,2,4,5,6-pentakisphosphate + Orthophosphate (R03371, EC 3.1.3.8). Catalysed by 3-phytase: NYR95_13785.
- Phytic acid <=> Inositol 1,2,3,5,6-pentakisphosphate. Phytic acid + H2O <=> Inositol 1,2,3,5,6-pentakisphosphate + Orthophosphate (R03372, EC 3.1.3.26). Catalysed by 4-phytase / acid phosphatase: NYR95_04835, NYR95_06630.
- Globotriaosylceramide <=> Globoside. H2O + Globoside <=> N-Acetyl-D-galactosamine + Globotriaosylceramide (R05963, EC 3.2.1.52). Catalysed by hexosaminidase: NYR95_16130.
- GM3 <=> GM2. GM2 + H2O <=> GM3 + N-Acetyl-D-galactosamine (R06004, EC 3.2.1.52). Catalysed by hexosaminidase: NYR95_16130.
- Pectate <=> D-Galacturonate. Pectate + H2O <=> D-Galacturonate + Pectate (R01982, EC 3.2.1.15). Catalysed by polygalacturonase: NYR95_03960, NYR95_12845.
- Pectate <=> 4-(4-Deoxy-alpha-D-gluc-4-enuronosyl)-D-galacturonate. Pectate <=> 4-(4-Deoxy-alpha-D-gluc-4-enuronosyl)-D-galacturonate + Pectate (R02361, EC 4.2.2.2). Catalysed by pectate lyase: NYR95_07940, NYR95_18670, NYR95_18675.
- 5-Dehydro-4-deoxy-D-glucuronate <=> (4S)-4,6-Dihydroxy-2,5-dioxohexanoate (R04383, EC 5.3.1.17). Catalysed by 4-deoxy-L-threo-5-hexosulose-uronate ketol-isomerase: kduI (NYR95_00965).
- Ethanolamine <=> Acetaldehyde. Ethanolamine <=> Acetaldehyde + Ammonia (R00749, EC 4.3.1.7). Catalysed by ethanolamine ammonia-lyase large subunit: NYR95_12810; ethanolamine ammonia-lyase small subunit: eutC (NYR95_12815).
- CDP-diacylglycerol <=> Phosphatidylglycerophosphate. CDP-diacylglycerol + sn-Glycerol 3-phosphate <=> CMP + Phosphatidylglycerophosphate (R01801, EC 2.7.8.5). Catalysed by CDP-diacylglycerol---glycerol-3-phosphate 3-phosphatidyltransferase: NYR95_03080, pgsA (NYR95_11990).
- Cardiolipin <=> Phosphatidylglycerol. 2 Phosphatidylglycerol <=> Cardiolipin + Glycerol (R07390, EC 2.7.8.-). Catalysed by cardiolipin synthase A/B: cls (NYR95_00080), cls (NYR95_21910), NYR95_22715.
- Cardiolipin <=> Phosphatidylglycerol. Phosphatidylglycerol + Phosphatidylethanolamine <=> Cardiolipin + Ethanolamine (R11062, EC 2.7.8.-). Catalysed by cardiolipin synthase C: NYR95_15495.
- D-Glucose 6-phosphate <=> D-Glucose. ATP + D-Glucose <=> ADP + D-Glucose 6-phosphate (R00299, EC 2.7.1.2). Catalysed by glucokinase: glk, NYR95_16110, NYR95_16455.
- D-Glucose 6-phosphate <=> D-Fructose 6-phosphate (R00771, EC 5.3.1.9). Catalysed by glucose-6-phosphate isomerase: pgi.
- Lactosylceramide <=> Glucosylceramide. Lactosylceramide + H2O <=> Glucosylceramide + D-Galactose (R03355, EC 3.2.1.23). Catalysed by beta-galactosidase: NYR95_07625, NYR95_22365.
- Lactosylceramide sulfate <=> Gangliotriaosylceramide-II3 sulfate. Gangliotriaosylceramide-II3 sulfate + H2O <=> Lactosylceramide sulfate + N-Acetyl-D-galactosamine (R12963, EC 3.2.1.52). Catalysed by hexosaminidase: NYR95_16130.
- Glutathione <=> Cys-Gly. Glutathione + H2O <=> Cys-Gly + L-Glutamate (R00494, EC 3.4.19.13). Catalysed by gamma-glutamyltranspeptidase / glutathione hydrolase: ggt (NYR95_01765), ggt (NYR95_13810).
- Cys-Gly <=> Glycine + L-Cysteine. Cys-Gly + H2O <=> L-Cysteine + Glycine (R00899, EC 3.4.11.1). Catalysed by leucyl aminopeptidase: NYR95_04245, NYR95_20935.
- Glutathione <=> (5-L-Glutamyl)-L-amino acid. Glutathione + L-Amino acid <=> Cys-Gly + (5-L-Glutamyl)-L-amino acid (R01262, EC 2.3.2.2). Catalysed by gamma-glutamyltranspeptidase / glutathione hydrolase: ggt.
- Glutathione <=> R-S-Glutathione. RX + Glutathione <=> Halide + R-S-Glutathione (R03522, EC 2.5.1.18). Catalysed by glutathione S-transferase: NYR95_00380, NYR95_05165, NYR95_05720, NYR95_08860, NYR95_08925, NYR95_12945, NYR95_13465, NYR95_16910, NYR95_20230.
- R-S-Glutathione <=> R-S-Cysteinylglycine. R-S-Glutathione + H2O <=> R-S-Cysteinylglycine + L-Glutamate (R03916, EC 2.3.2.2). Catalysed by gamma-glutamyltranspeptidase / glutathione hydrolase: ggt.
- R-S-Cysteinylglycine <=> S-Substituted L-cysteine. R-S-Cysteinylglycine + H2O <=> S-Substituted L-cysteine + Glycine (R04951, EC 3.4.11.1). Catalysed by leucyl aminopeptidase: NYR95_04245, NYR95_20935.
- Glutathione disulfide <=> Glutathione. 2 Glutathione + NADP+ <=> Glutathione disulfide + NADPH + H+ (R00115, EC 1.8.1.7). Catalysed by glutathione reductase (NADPH): gorA (NYR95_14905).
- Glutathione disulfide <=> Glutathione. Hydrogen peroxide + 2 Glutathione <=> Glutathione disulfide + 2 H2O (R00274, EC 1.11.1.9). Catalysed by glutathione peroxidase: NYR95_08835, NYR95_09195, NYR95_22925.
- Glutathione disulfide <=> Glutathione. 2 Glutathione + ROOH <=> Glutathione disulfide + H2O + ROH (R12578, EC 1.11.1.27). Catalysed by glutaredoxin/glutathione-dependent peroxiredoxin: NYR95_06340.
- L-Fucose <=> L-Fucono-1,5-lactone. L-Fucose + NAD+ <=> L-Fucono-1,5-lactone + NADH + H+ (R08926, EC 1.1.1.122). Catalysed by D-threo-aldose 1-dehydrogenase: NYR95_22090.
- L-Fucono-1,5-lactone <=> L-Fuconate. L-Fucono-1,5-lactone + H2O <=> L-Fuconate (R10689, EC 3.1.1.120). Catalysed by L-fucono-1,5-lactonase: NYR95_22095.
- Nitroalkane <=> Nitrite. Ethylnitronate + Oxygen + Reduced FMN <=> Acetaldehyde + Nitrite + FMN + H2O (R00025, EC 1.13.12.16). Catalysed by nitronate monooxygenase: NYR95_07185.
